De Novo Triacylglycerol Biosynthesis TG(14:0/22:1(13Z)/20:3(5Z,8Z,11Z)) (PW152857)

Organism: Bos taurus
Category: Metabolic
Propagated by homology from PW017432

Summary
A triglyceride (TG, triacylglycerol, TAG, or triacylglyceride) is an ester derived from glycerol and three fatty acids. Triglycerides are the main constituents of body fat in humans and other animals, as well as vegetable fat. They are also present in the blood to enable the bidirectional transference of adipose fat and blood glucose from the liver, and are a major component of human skin oils. (Wikipedia) De novo biosynthesis of triglycerides is also known as the phosphatidic acid pathway, and it is mainly associated with the liver and adipose tissue. All membrane-localized enzymes are coloured dark green in the image. First, dihydroxyacetone phosphate (or glycerone phosphate) from glycolysis is used by the cytosolic enzyme glycerol-3-phosphate dehydrogenase [NAD(+)] to synthesize sn-glycerol 3-phosphate. Second, the mitochondrial outer membrane enzyme glycerol-3-phosphate acyltransferase esterifies an acyl-group to the sn-1 position of sn-glycerol 3-phosphate to form 1-acyl-sn-glycerol 3-phosphate (lysophosphatidic acid or LPA). The next three steps are localized to the endoplasmic reticulum membrane. The enzyme 1-acyl-sn-glycerol-3-phosphate acyltransferase converts LPA into phosphatidic acid (1,2-diacyl-sn-glycerol 3-phosphate) by esterifying an acyl-group to the sn-2 position of the glycerol backbone. Next, magnesium-dependent phosphatidate phosphatase catalyzes the conversion of phosphatidic acid into diacylglycerol. Last, the enzyme diacylglycerol O-acyltransferase synthesizes triacylglycerol from diacylglycerol and a fatty acyl-CoA.

Reactions among these elements
1. Dihydroxyacetone phosphate + NADH => Glycerol 3-phosphate + NAD; enzyme: Glycerol-3-phosphate dehydrogenase [NAD(+)], cytoplasmic (GPD1)
2. Tetradecanoyl-CoA  + Glycerol 3-phosphate => Coenzyme A + LysoPA(14:0/0:0); enzyme: Glycerol-3-phosphate acyltransferase (GNPAT), glycerol-3-phosphate acyltransferase
3. LysoPA(14:0/0:0) + Erucoyl-CoA => Coenzyme A + PA(14:0/22:1(13Z)); enzyme: 1-Acyl-sn-glycerol-3-phosphate acyltransferase (AGPAT1)
4. PA(14:0/22:1(13Z)) + Water => DG(14:0/22:1(13Z)/0:0) + Phosphate; enzyme: Phosphatidate phosphatase
5. DG(14:0/22:1(13Z)/0:0) + Meadoyl-CoA => TG(14:0/22:1(13Z)/20:3(5Z,8Z,11Z)) + Coenzyme A; enzyme: Diacylglycerol O-acyltransferase

Proteins
Glycerol-3-phosphate dehydrogenase [NAD(+)], cytoplasmic (GPD1, Q5EA88)

Metabolites
Coenzyme A; DG(14:0/22:1(13Z)/0:0); Dihydroxyacetone phosphate; Erucoyl-CoA; Glycerol 3-phosphate; Hydrogen Ion; LysoPA(14:0/0:0); Meadoyl-CoA; NAD; NADH; PA(14:0/22:1(13Z)); Phosphate; Tetradecanoyl-CoA ; TG(14:0/22:1(13Z)/20:3(5Z,8Z,11Z)); Water